AGORA2 Staphylococcus epidermidis NIHLM008: Lysine metabolism
Organism: Staphylococcus epidermidis NIHLM008
12 reactions and 17 genes.

- N2-Acetyl-L-aminoadipyl-delta-phosphate + NADPH -> N2-Acetyl-L-aminoadipate semialdehyde + NADP+ + phosphate in the cytosol. Lysine biosynthesis AAA pathway 2/AcetylCoA to Lysine, encoded by HMPREF9977_RS09100 or WP_002502405.1.
- H2O + Lysopine + NADP+ <-> H+ + L-lysine + NADPH + Pyruvate in the cytosol. N2-(D-1-carboxylethyl)-L-lysine:NADP+ oxidoreductase (L-lysine-forming), encoded by HMPREF9977_RS09620 or proC [WP_001831307.1].
- H+ + L-lysine -> 1,5-Diaminopentane + CO2 in the cytosol. lysine decarboxylase (EC 4.1.1.18), encoded by HMPREF9977_RS00600.
- L-Aspartate 4-semialdehyde + Pyruvate <-> 4-hydroxy-tetrahydrodipicolinate + H2O + H+ in the cytosol. 4-hydroxy-tetrahydrodipicolinate synthase, encoded by 979217.3.425.peg.
- 4-hydroxy-tetrahydrodipicolinate + H+ + NADH <-> H2O + NAD+ + 2,3,4,5-Tetrahydrodipicolinate in the cytosol. 4-hydroxy-tetrahydrodipicolinate reductase, encoded by 979217.3.424.peg.
- L-glutamate + H2O + H+ + 2,3,4,5-Tetrahydrodipicolinate -> LL-2,6-Diaminoheptanedioate + 2-Oxoglutarate in the cytosol. L,L-diaminopimelate aminotransferase (irreversible), encoded by 979217.3.423.peg.
- LL-2,6-Diaminoheptanedioate <-> meso-2,6-Diaminoheptanedioate in the cytosol. diaminopimelate epimerase (EC 5.1.1.7), encoded by HMPREF9977_RS09125.
- meso-2,6-Diaminoheptanedioate + H+ -> CO2 + L-lysine in the cytosol. diaminopimelate decarboxylase (EC 4.1.1.20), encoded by 979217.3.152_21.peg or 979217.3.1969.peg or 979217.3.485_21.peg.
- 2-Oxoglutarate + N6-Acetyl-LL-2,6-diaminoheptanedioate <-> N Acetyl L 2 amino 6 oxopimelate + L-glutamate in the cytosol. Acetyl-L,L-diaminopimelate aminotransferase (EC 2.6.1.-), encoded by 979217.3.1171.peg or 979217.3.422.peg.
- D-lysine <-> 2,5-Diaminohexanoate in the cytosol. D-2,6-Diaminohexanoic acid 5,6-aminomutase, encoded by EQW00_RS04975 [WP_001830429.1].
- H2O + N6-Acetyl-LL-2,6-diaminoheptanedioate -> LL-2,6-Diaminoheptanedioate + Acetate in the cytosol. N-acetyl-L,L-diaminopimelate deacetylase irreversible, encoded by 979217.3.421_18.peg.
- 2-Oxocarboxylate + D-lysine <-> 6-amino-2-oxohexanoic acid + D-Amino acid + H+ in the cytosol. D-Lysine:2-oxocarboxylate aminotransferase, encoded by dat [WP_001830829.1].

Genes: 979217.3.423.peg, 979217.3.424.peg, 979217.3.425.peg, HMPREF9977_RS09100, WP_002502405.1, 979217.3.1171.peg, 979217.3.422.peg, HMPREF9977_RS09620, proC, EQW00_RS04975, 979217.3.421_18.peg, 979217.3.152_21.peg, 979217.3.1969.peg, 979217.3.485_21.peg, HMPREF9977_RS09125, dat, HMPREF9977_RS00600